Riboflavin metabolism in Enterococcus casseliflavus EC20
Subsystem of Path2Models BMID000000142400, a genome-scale metabolic model of Enterococcus casseliflavus EC20. It holds 9 reactions and 5 genes.
The model assigns no subsystems; reactions are grouped by the KEGG pathway of their KEGG reaction, so a group may be only a fragment of its pathway. Arrows are two-way because the pipeline did not curate directions.

1. ATP:FMN adenylyltransferase (MNXR55426_i), EC 2.7.7.2
   H(+) + ATP + flavin mononucleotide <-> diphosphate(3-) + FAD  (intracellular)
   Genes: ECBG_00798

2. GTP 7,8-8,9-dihydrolase (diphosphate-forming) (MNXR2835_i), EC 3.5.4.25
   3 H2O + GTP <-> 2 H(+) + diphosphate(3-) + formate + 2,5-diamino-4-hydroxy-6-(5-phosphonatoribosylamino)pyrimidine(3-)  (intracellular)
   Genes: ECBG_03107

3. 2,5-Diamino-6-hydroxy-4-(5-phosphoribosylamino)-pyrimidine 2-aminohydrolase (MNXR1583_i), EC 3.5.4.26
   H(+) + H2O + 2,5-diamino-4-hydroxy-6-(5-phosphonatoribosylamino)pyrimidine(3-) <-> NH4(+) + 5-amino-6-(5-phospho-D-ribosylamino)uracil  (intracellular)
   Genes: ECBG_03105

4. 5-amino-6-(5-phosphoribitylamino)uracil:NADP+ 1'-oxidoreductase (MNXR745_i), EC 1.1.1.193
   H(+) + 5-amino-6-(5-phospho-D-ribosylamino)uracil + NADPH <-> 5-amino-6-(5-phospho-D-ribitylamino)uracil + NADP(+)  (intracellular)
   Genes: ECBG_03105

5. D-ribulose 5-phosphate formate-lyase (L-3,4-dihydroxybutan-2-one 4-phosphate-forming) (MNXR55201_i), EC 4.1.99.12
   H(+) + 1-deoxy-L-glycero-tetrulose 4-phosphate + formate <-> D-ribulose 5-phosphate(2-)  (intracellular)
   Genes: ECBG_03107

6. ATP:riboflavin 5'-phosphotransferase (MNXR55877_i), EC 2.7.1.26
   H(+) + flavin mononucleotide + ADP <-> riboflavin + ATP  (intracellular)
   Genes: ECBG_00798

7. 6,7-Dimethyl-8-(1-D-ribityl)lumazine:6,7-dimethyl-8-(1-D-ribityl)lumazine 2,3-butanediyltransferase (MNXR4584_i), EC 2.5.1.9
   H(+) + riboflavin + 5-amino-6-(D-ribitylamino)uracil <-> H(+) + 2 6,7-dimethyl-8-(1-D-ribityl)lumazine  (intracellular)
   Genes: ECBG_03106

8. 5-amino-6-(D-ribitylamino)uracil butanedionetransferase (MNXR55878_i), EC 2.5.1.78, 2.5.1.9
   H(+) + 6,7-dimethyl-8-(1-D-ribityl)lumazine + 2 H2O + phosphate <-> H(+) + 1-deoxy-L-glycero-tetrulose 4-phosphate + 5-amino-6-(D-ribitylamino)uracil  (intracellular)
   Genes: ECBG_03108

9. CTP:riboflavin 5'-phosphotransferase (MNXR57281_i), EC 2.7.1.161
   H(+) + CDP + flavin mononucleotide <-> riboflavin + CTP(3-)  (intracellular)
   Genes: ECBG_00798

Genes: ECBG_03107, ECBG_00798, ECBG_03105, ECBG_03108, ECBG_03106